One subsystem of AGORA2 Escherichia coli 2722950, a genome-scale metabolic model of Escherichia coli 2722950, version 2.01: 6 reactions and 2 genes.

1. 7-alpha-hydroxysteroid dehydrogenase
   Cholate + NAD+ ⇌ 3alpha,12alpha-Dihydroxy-7-oxo-5beta-cholanate + H+ + NADH  (cytosol)

2. 7-alpha hydroxysteroid dehydrogenase, NAD+ dependent, cholate specific, periplasmatic
   Cholate [periplasm] + NAD+ [cytosol] ⇌ 3alpha,12alpha-Dihydroxy-7-oxo-5beta-cholanate [periplasm] + H+ [cytosol] + NADH [cytosol]

3. 7-alpha hydroxysteroid dehydrogenase, NAD+ dependent, chenodeoxycholate specific, periplasmatic
   chenodeoxycholate [periplasm] + NAD+ [cytosol] ⇌ 7-Dehydrochenodeoxycholate [periplasm] + H+ [cytosol] + NADH [cytosol]

4. Glycodeoxycholate hydrolysis by bile salt hydrolase (EC 3.5.1.24), periplasmatic
   Glycodeoxycholic Acid + H2O → deoxycholic acid + Glycine + H+  (periplasm)

5. rxn03289
   3alpha,7alpha,12alpha,24-Tetrahydroxy-5beta-cholestanoyl-CoA + NAD+ ⇌ 3alpha,7alpha,12alpha-trihydroxy-24-oxo-5beta-cholestan-26-oyl-CoA(4-) + H+ + NADH  (cytosol)
   Genes: EC2722950_RS22135 or EC2722950_RS14165

6. Taurodeoxycholate hydrolysis by bile salt hydrolase (EC 3.5.1.24), periplasmatic
   H2O + Taurodeoxycholic acid → deoxycholic acid + Taurine  (periplasm)

Subsystem: Bile acid metabolism